One subsystem of AGORA 1.03 Odoribacter splanchnicus 1651/6, DSM 20712, a genome-scale metabolic model of Odoribacter splanchnicus 1651/6, DSM 20712: 66 reactions and 32 genes.

- 2,3-cyclic UMP(1-) + Water => 3-UMP(2-) + proton in the cytosol. 2,3-Cyclic UMP 3-nucleotidohydrolase, encoded by 709991.5.peg.2115 or 709991.5.peg.3516.
- 2,3-Cyclic CMP + Water => 3-cmp + proton in the cytosol. 2,3-Cyclic CMP 3-nucleotidohydrolase, encoded by 709991.5.peg.2115 or 709991.5.peg.3516.
- 2,3-Cyclic AMP + Water => 3-AMP(2-) + proton in the cytosol. 2,3-Cyclic AMP 3-nucleotidohydrolase, encoded by 709991.5.peg.2115 or 709991.5.peg.3516.
- 2,3-Cyclic GMP + Water => 3-GMP + proton in the cytosol. 2,3-Cyclic GMP 3-nucleotidohydrolase, encoded by 709991.5.peg.2115 or 709991.5.peg.3516.
- AMP + ATP <=> 2 ADP in the cytosol. Adenylate Kinase (EC 2.7.4.3), encoded by 709991.5.peg.916.
- AMP + GTP <=> ADP + GDP in the cytosol. Adentylate Kinase (GTP) (EC 2.7.4.10, 2.7.4.4), encoded by 709991.5.peg.916.
- ADPribose + Water => AMP + 2 proton + alpha-D-Ribose 5-phosphate in the cytosol. ADPribose Diphosphatase (EC 3.6.1.13), encoded by 709991.5.peg.1150 or 709991.5.peg.1180.
- Adenylylselenate + ATP => 3-Phosphoadenylylselenate + ADP + proton in the cytosol. Adenylyl-Selenate Kinase (EC 2.7.1.25), encoded by 709991.5.peg.575.
- L-aspartate(1-) + GTP + IMP => N6-(1,2-Dicarboxyethyl)-AMP + GDP + 2 proton + hydrogenphosphate in the cytosol. Adenylosuccinate Synthase (EC 6.3.4.4), encoded by 709991.5.peg.2283.
- AMP + Water => Adenine + alpha-D-Ribose 5-phosphate in the cytosol. AMP nucleosidase (EC 3.2.2.4), encoded by 709991.5.peg.3809.
- Adenine + Water + proton => Hypoxanthine + Ammonium in the cytosol. adenine deaminase (EC 3.5.4.2), encoded by 709991.5.peg.2908.
- Adenosine + hydrogenphosphate <=> Adenine + alpha-D-Ribose 1-phosphate in the cytosol. Purine-Nucleoside Phosphorylase (Adenosine) (EC 2.4.2.1), encoded by 709991.5.peg.2146 or 709991.5.peg.3304.
- hydrogenphosphate + xanthosine <=> alpha-D-Ribose 1-phosphate + Xanthine in the cytosol. Purine-Nucleoside Phosphorylase (Xanthosine) (EC 2.4.2.-, 2.4.2.1), encoded by 709991.5.peg.2146 or 709991.5.peg.3304.
- Water + adenosine 3,5-bismonophosphate(4-) => AMP + hydrogenphosphate in the cytosol. 3, 5-Bisphosphate Nucleotidase (EC 3.1.3.7, 3.1.3.97), encoded by 709991.5.peg.576.
- ATP + Cytidine => ADP + CMP + proton in the cytosol. ATPcytidine 5-Phosphotransferase (EC 2.7.1.213, 2.7.1.48), encoded by 709991.5.peg.1473 or 709991.5.peg.451.
- Cytidine + GTP => CMP + GDP + proton in the cytosol. cytidine kinase (GTP) (EC 2.7.1.213, 2.7.1.48), encoded by 709991.5.peg.1473 or 709991.5.peg.451.
- ATP + CMP <=> ADP + CDP in the cytosol. Cytidylate Kinase (CMP) (EC 2.7.4.14, 2.7.4.25), encoded by 709991.5.peg.3100 or 709991.5.peg.513.
- AMP + CTP <=> ADP + CDP in the cytosol. adenylate kinase (CTP), encoded by 709991.5.peg.916.
- ATP + CDP <=> ADP + CTP in the cytosol. Nucleoside-Diphosphate Kinase (ATP:CDP) (EC 2.7.4.6), no gene assigned.
- CTP + Water + proton => Ammonium + UTP in the cytosol. dCTP deaminase (EC 3.5.4.13), encoded by 709991.5.peg.1516.
- ATP + Ammonium + UTP => ADP + CTP + 2 proton + hydrogenphosphate in the cytosol. CTP Synthase (NH3) (EC 6.3.4.2), encoded by 709991.5.peg.3713.
- CTP + Reduced thioredoxin => dCTP + Water + Oxidized thioredoxin in the cytosol. ribonucleoside-triphosphate reductase (CTP) (EC 1.17.4.2), encoded by 709991.5.peg.2714.
- AMP + dCTP <=> ADP + dCDP in the cytosol. adenylate kinase (dCTP), encoded by 709991.5.peg.916.
- ATP + dCMP <=> ADP + dCDP in the cytosol. Cytidylate Kinase (dCMP) (EC 2.7.4.13, 2.7.4.14, 2.7.4.25), encoded by 709991.5.peg.3100 or 709991.5.peg.513.
- ATP + dCDP <=> ADP + dCTP in the cytosol. Nucleoside-Diphosphate Kinase (ATP:dCDP) (EC 2.7.4.6), no gene assigned.
- dCTP + Water + proton => dUTP + Ammonium in the cytosol. dCTP deaminase (EC 3.5.4.13), encoded by 709991.5.peg.1516.
- AMP + dUTP <=> ADP + dUDP in the cytosol. adenylate kinase (dUTP), encoded by 709991.5.peg.916.
- ATP + dUDP <=> ADP + dUTP in the cytosol. Nucleoside-Diphosphate Kinase (ATP:dUDP) (EC 2.7.4.6), no gene assigned.
- ATP + dUMP <=> ADP + dUDP in the cytosol. ATP:dUMP Phosphotransferase, encoded by 709991.5.peg.2883.
- Cytidine + UTP => CMP + proton + UDP in the cytosol. UTPcytidine 5-phosphotransferase, encoded by 709991.5.peg.1473 or 709991.5.peg.451.
- ATP + UDP <=> ADP + UTP in the cytosol. Nucleoside-Diphosphate Kinase (ATP:UDP) (EC 2.7.4.6), no gene assigned.
- Reduced thioredoxin + UTP => dUTP + Water + Oxidized thioredoxin in the cytosol. ribonucleoside-triphosphate reductase (UTP) (EC 1.17.4.2), encoded by 709991.5.peg.2714.
- AMP + UTP <=> ADP + UDP in the cytosol. Uridine triphosphate:AMP phosphotransferase, encoded by 709991.5.peg.916.
- ATP + dGMP <=> ADP + dGDP in the cytosol. Deoxyguanylate Kinase (dGMP:ATP) (EC 2.7.4.12, 2.7.4.13, 2.7.4.8), encoded by 709991.5.peg.2731.
- AMP + dGTP <=> ADP + dGDP in the cytosol. adenylate kinase (dGTP), encoded by 709991.5.peg.916.
- ATP + dGDP <=> ADP + dGTP in the cytosol. Nucleoside-Diphosphate Kinase (ATP:dGDP) (EC 2.7.4.6), no gene assigned.
- dGTP + Water => Deoxyguanosine + triphosphate(5-) in the cytosol. Nucleoside triphosphate tripolyhydrolase (EC 3.1.5.1), encoded by 709991.5.peg.1460.
- AMP + triphosphate(5-) <=> ADP + Diphosphate in the cytosol. adenylate kinase (Inorganic triphosphate) (EC 2.7.4.3), encoded by 709991.5.peg.916.
- ATP + Deoxyuridine => ADP + dUMP + proton in the cytosol. Deoxyuridine Kinase (ATP:Deoxyuridine) (EC 2.7.1.145, 2.7.1.21), encoded by 709991.5.peg.299.
- dUMP + 5,10-Methylenetetrahydrofolate => 7,8-Dihydrofolate + dTMP in the cytosol. Thymidylate Synthase (EC 2.1.1.45), encoded by 709991.5.peg.3783.
- ATP + dTMP => ADP + dTDP in the cytosol. DTMP Kinase (EC 2.7.4.12, 2.7.4.13, 2.7.4.9), no gene assigned.
- AMP + dTTP <=> ADP + dTDP in the cytosol. adenylate kinase (dTTP), encoded by 709991.5.peg.916.
- ATP + dTDP <=> ADP + dTTP in the cytosol. Nucleoside-Diphosphate Kinase (ATP:dTDP) (EC 2.7.4.6), no gene assigned.
- Deoxyuridine + hydrogenphosphate <=> 2-Deoxy-D-ribose 1-phosphate + uracil in the cytosol. Deoxyuridine Phosphorylase (EC 2.4.2.1, 2.4.2.2, 2.4.2.3), encoded by 709991.5.peg.2146 or 709991.5.peg.3304.
- Water + IMP + Nicotinamide adenine dinucleotide => proton + Nicotinamide adenine dinucleotide - reduced + Xanthosine 5-phosphate in the cytosol. IMP Dehydrogenase (EC 1.1.1.205), encoded by 709991.5.peg.669.
- ATP + L-glutamine + Water + Xanthosine 5-phosphate => AMP + L-glutamate(1-) + GMP + 2 proton + Diphosphate in the cytosol. GMP Synthase (EC 6.3.5.2), encoded by 709991.5.peg.613.
- ATP + GMP <=> ADP + GDP in the cytosol. Guanylate Kinase (GMP:ATP) (EC 2.7.4.8), encoded by 709991.5.peg.2731.
- dATP + GMP <=> dADP + GDP in the cytosol. guanylate kinase (GMPdATP) (EC 2.7.4.8), encoded by 709991.5.peg.2731.
- AMP + dATP <=> ADP + dADP in the cytosol. adenylate kinase (dATP), encoded by 709991.5.peg.916.
- ATP + dADP <=> ADP + dATP in the cytosol. Nucleoside-Diphosphate Kinase (ATP:dADP) (EC 2.7.4.6), no gene assigned.
- ATP + dAMP(2-) <=> ADP + dADP in the cytosol. ATP:AMP Phosphotransferase Ec:2.7.4.11, encoded by 709991.5.peg.916.
- GMP + Water => Guanosine + hydrogenphosphate in the cytosol. 5-Nucleotidase (GMP) (EC 3.1.3.5), encoded by 709991.5.peg.1303 or 709991.5.peg.3605 or 709991.5.peg.3516.
- Water + Xanthosine 5-phosphate => hydrogenphosphate + xanthosine in the cytosol. 5-Nucleotidase (XMP) (EC 3.1.3.5), encoded by 709991.5.peg.1303 or 709991.5.peg.3605 or 709991.5.peg.3516.
- ATP + GDP <=> ADP + GTP in the cytosol. Nucleoside-Diphosphate Kinase (ATP:GDP) (EC 2.7.4.6), no gene assigned.
- dAMP(2-) + Water => 2-deoxyadenosine + hydrogenphosphate in the cytosol. 5-Nucleotidase (dAMP) (EC 3.1.3.5, 3.1.3.89), encoded by 709991.5.peg.1303 or 709991.5.peg.3605 or 709991.5.peg.3516.
- AMP + Water => Adenosine + hydrogenphosphate in the cytosol. 5-Nucleotidase (AMP) (EC 3.1.3.5), encoded by 709991.5.peg.1303 or 709991.5.peg.3605 or 709991.5.peg.3516.
- dGMP + Water => Deoxyguanosine + hydrogenphosphate in the cytosol. 5-Nucleotidase (dGMP) (EC 3.1.3.5, 3.1.3.89), encoded by 709991.5.peg.1303 or 709991.5.peg.3605 or 709991.5.peg.3516.
- Water + Guanosine 3,5-bis(diphosphate) => GDP + Diphosphate in the cytosol. guanosine-3,5-bis(diphosphate) 3-diphosphatase (EC 3.1.7.2), encoded by 709991.5.peg.2285 or 709991.5.peg.894.
- ATP + Reduced thioredoxin => dATP + Water + Oxidized thioredoxin in the cytosol. ribonucleoside-triphosphate reductase (ATP) (EC 1.17.4.2), encoded by 709991.5.peg.2714.
- GTP + Reduced thioredoxin => dGTP + Water + Oxidized thioredoxin in the cytosol. ribonucleoside-triphosphate reductase (GTP) (EC 1.17.4.2), encoded by 709991.5.peg.2714.
- ATP + proton + sulfate => 5-adenylyl sulfate(2-) + Diphosphate in the cytosol. Sulfate Adenylyltransferase (EC 2.7.7.4), encoded by 709991.5.peg.574 or 709991.5.peg.573.
- 5-adenylyl sulfate(2-) + ATP => ADP + proton + Phosphoadenosine phosphosulfate in the cytosol. Adenylyl-Sulfate Kinase (EC 2.7.1.25), encoded by 709991.5.peg.575.
- ATP + Thymidine => ADP + dTMP + proton in the cytosol. Thymidine Kinase (ATP:Thymidine) (EC 2.7.1.145, 2.7.1.21), encoded by 709991.5.peg.299.
- ATP + UMP <=> ADP + UDP in the cytosol. UMP Kinase (EC 2.7.4.14, 2.7.4.22, 2.7.4.4), encoded by 709991.5.peg.2883.
- Cytidine + ITP(3-) => CMP + proton + IDP(3-) in the cytosol. ITPcytidine 5-phosphotransferase, encoded by 709991.5.peg.3100 or 709991.5.peg.513.
- ATP + IDP(3-) <=> ADP + ITP(3-) in the cytosol. Nucleoside-Diphosphate Kinase (ATP:IDP) (EC 2.7.4.6), no gene assigned.

Subsystem: Nucleotide interconversion